Nitrogen metabolism in Brachybacterium paraconglomeratum LC44
Subsystem of AGORA 1.03 Brachybacterium paraconglomeratum LC44, a genome-scale metabolic model of Brachybacterium paraconglomeratum LC44. It holds 8 reactions and 7 genes.

1. carbamate hydro-lyase (CBMTHL)
   Cyanate + Water → Carbamate  (cytosol)
   Genes: g.23654.CDS.1282

2. carbamate hydro-lyase (CBMTHL2)
   Carbamate + 2 proton ⇌ carbon dioxide + Ammonium  (cytosol)
   Genes: g.23654.CDS.1282

3. nitric oxide dioxygenase (NODOx), EC 1.14.12.17
   Nicotinamide adenine dinucleotide - reduced + 2 Nitric oxide + 2 O2 → proton + Nicotinamide adenine dinucleotide + 2 Nitrate  (cytosol)
   Genes: g.23654.CDS.1479

4. Nitrate reductase (Ubiquinol-8) (NO3R1)
   2 proton [cytosol] + Nitrate [cytosol] + Ubiquinol-8 [cytosol] → Water [cytosol] + 2 proton [extracellular space] + Nitrite [cytosol] + Ubiquinone-8 [cytosol]
   Genes: 1064537.3.peg.3208 and 1064537.3.peg.3209 and 1064537.3.peg.3210 and 1064537.3.peg.3211

5. Nitrate reductase (Menaquinol-8) (NO3R2)
   2 proton [cytosol] + Menaquinol 8 [cytosol] + Nitrate [cytosol] → Water [cytosol] + 2 proton [extracellular space] + Menaquinone 8 [cytosol] + Nitrite [cytosol]
   Genes: 1064537.3.peg.3208 and 1064537.3.peg.3209 and 1064537.3.peg.3210 and 1064537.3.peg.3211

6. nitrate reductase NADH (NTRARx)
   proton + Nicotinamide adenine dinucleotide - reduced + Nitrate → Water + Nicotinamide adenine dinucleotide + Nitrite  (cytosol)
   Genes: 1064537.3.peg.2236

7. nitrate reductase NADPH (NTRARy)
   proton + Nicotinamide adenine dinucleotide phosphate - reduced + Nitrate → Water + Nicotinamide adenine dinucleotide phosphate + Nitrite  (cytosol)
   Genes: 1064537.3.peg.2236

8. nitric oxide dioxygenase (NODOy), EC 1.14.12.17
   Nicotinamide adenine dinucleotide phosphate - reduced + 2 Nitric oxide + 2 O2 → proton + Nicotinamide adenine dinucleotide phosphate + 2 Nitrate  (cytosol)
   Genes: g.23654.CDS.1479

Genes: g.23654.CDS.1282, 1064537.3.peg.3208, 1064537.3.peg.3209, 1064537.3.peg.3210, 1064537.3.peg.3211, g.23654.CDS.1479, 1064537.3.peg.2236